colanic acid building blocks biosynthesis in Acinetobacter baylyi ADP1
Subsystem of iAbaylyiv4 (desmondlun/MOST), a genome-scale metabolic model of Acinetobacter baylyi ADP1. It holds 6 reactions and 10 genes.
The model file names no subsystems; reactions are grouped by the subsystem or pathway that their identifiers have in BiGG, VMH, KEGG or MetaCyc, so a group may be only a fragment of its pathway.

reaction | equation | compartment | EC | gene rule | PMID
phosphomannomutase | mannose-1-phosphate ⇌ mannose-6-phosphate | cytosol | - | ACIAD_RS04165 or ACIAD_RS00485 | -
mannose-6-phosphate isomerase | mannose-6-phosphate ⇌ fructose-6-phosphate | cytosol | - | ACIAD_RS00400 | -
utp--glucose-1-phosphate uridylyltransferase | glucose-1-phosphate + utp → udp-d-glucose + pyrophosphate | cytosol | - | galU | -
udp-glucose 4-epimerase | udp-d-glucose ⇌ udp-galactose | cytosol | - | ACIAD_RS08710 or galE or ACIAD_RS00450 | -
udp-glucose 6-dehydrogenase | udp-d-glucose + 2 nad + h2o ⇌ 2 nadh + udp-d-glucuronate | cytosol | - | ACIAD_RS00465 or tviB or ACIAD_RS00335 | -
phosphoglucomutase | glucose-1-phosphate ⇌ glucose-6-phosphate | cytosol | - | ACIAD_RS00485 | -